Nucleotide metabolism - Leptospira biflexa serovar Patoc Patoc 1 (Paris)
KEGG pathway lbi01232
Organism: Leptospira biflexa serovar Patoc Patoc 1 (Paris) (Prokaryotes > Bacteria > Spirochaetota > Leptospira)
Projected from a reference pathway through KEGG orthologs, so not all of it need apply to this organism.
Class: Pathway map

## Deoxyribonucleotide biosynthesis, ADP/GDP/CDP/UDP => dATP/dGTP/dCTP/dUTP (module M00053, complete in this genome)
Step 1: ADP => dADP. dADP + Thioredoxin disulfide + H2O <=> Thioredoxin + ADP (R02017, EC 1.17.4.1). Catalysed by ribonucleoside-diphosphate reductase alpha chain: nrdA (LEPBI_I1686); ribonucleoside-diphosphate reductase beta chain: LEPBI_I2177.
Step 2: dADP <=> dATP. ATP + dADP <=> ADP + dATP (R01137, EC 2.7.4.6). Catalysed by nucleoside-diphosphate kinase: ndk (LEPBI_I0084).
Step 3: New starting compound: GDP => dGDP. dGDP + Thioredoxin disulfide + H2O <=> GDP + Thioredoxin (R02019, EC 1.17.4.1). Catalysed by ribonucleoside-diphosphate reductase alpha chain: nrdA; ribonucleoside-diphosphate reductase beta chain: LEPBI_I2177.
Step 4: dGDP <=> dGTP. ATP + dGDP <=> ADP + dGTP (R01857, EC 2.7.4.6). Catalysed by nucleoside-diphosphate kinase: ndk.
Step 5: New starting compound: CDP => dCDP. dCDP + Thioredoxin disulfide + H2O <=> Thioredoxin + CDP (R02024, EC 1.17.4.1). Catalysed by ribonucleoside-diphosphate reductase alpha chain: nrdA; ribonucleoside-diphosphate reductase beta chain: LEPBI_I2177.
Step 6: dCDP <=> dCTP. ATP + dCDP <=> ADP + dCTP (R02326, EC 2.7.4.6). Catalysed by nucleoside-diphosphate kinase: ndk.
Step 7: New starting compound: UDP <=> dUDP. dUDP + Thioredoxin disulfide + H2O <=> Thioredoxin + UDP (R02018, EC 1.17.4.1). Catalysed by ribonucleoside-diphosphate reductase alpha chain: nrdA; ribonucleoside-diphosphate reductase beta chain: LEPBI_I2177.
Step 8: dUDP <=> dUTP. ATP + dUDP <=> ADP + dUTP (R02331, EC 2.7.4.6). Catalysed by nucleoside-diphosphate kinase: ndk.

## Pyrimidine deoxyribonucleotide biosynthesis, UDP => dTTP (module M00938, complete in this genome)
Step 1: UDP <=> dUDP. Reaction R02018 (nrdA, LEPBI_I2177), as in step 7 of module M00053.
Step 2: dUDP <=> dUTP. Reaction R02331 (ndk), as in step 8 of module M00053.
Step 3: dUTP => dUMP. dUTP + H2O <=> dUMP + Diphosphate (R02100, EC 3.6.1.23). Catalysed by dUTP diphosphatase: dut (LEPBI_I1531).
Step 4: dUMP => dTMP. 5,10-Methylenetetrahydrofolate + dUMP + NADPH + H+ <=> Tetrahydrofolate + dTMP + NADP+ (R06613, EC 2.1.1.148). Catalysed by thymidylate synthase (FAD): thyX (LEPBI_I3300).
Step 5: dTMP => dTDP. ATP + dTMP <=> ADP + dTDP (R02094, EC 2.7.4.9). Catalysed by dTMP kinase: tmk (LEPBI_I1268).
Step 6: dTDP <=> dTTP. ATP + dTDP <=> ADP + dTTP (R02093, EC 2.7.4.6). Catalysed by nucleoside-diphosphate kinase: ndk.

## Guanine ribonucleotide biosynthesis, IMP => GDP,GTP (module M00050, complete in this genome)
Step 1: IMP => Xanthosine 5'-phosphate. IMP + NAD+ + H2O <=> Xanthosine 5'-phosphate + NADH + H+ (R01130, EC 1.1.1.205). Catalysed by IMP dehydrogenase: guaB (LEPBI_I1272).
Step 2: Xanthosine 5'-phosphate => GMP. ATP + Xanthosine 5'-phosphate + Ammonia <=> AMP + Diphosphate + GMP (R01230, EC 6.3.5.2). Catalysed by GMP synthase (glutamine-hydrolysing): guaA (LEPBI_I1615). Alternatively: ATP + Xanthosine 5'-phosphate + L-Glutamine + H2O <=> AMP + Diphosphate + GMP + L-Glutamate (R01231, EC 6.3.5.2). Catalysed by GMP synthase (glutamine-hydrolysing): guaA.
Step 3: GMP <=> GDP. ATP + GMP <=> ADP + GDP (R00332, EC 2.7.4.8). Catalysed by guanylate kinase: gmk (LEPBI_I0951).
Step 4: GDP <=> GTP. ATP + GDP <=> ADP + GTP (R00330, EC 2.7.4.6). Catalysed by nucleoside-diphosphate kinase: ndk.

## Pyrimidine ribonucleotide biosynthesis, UMP => UDP/UTP,CDP/CTP (module M00052, complete in this genome)
Step 1: UMP <=> UDP. ATP + UMP <=> ADP + UDP (R00158, EC 2.7.4.22). Catalysed by uridylate kinase: pyrH (LEPBI_I2615).
Step 2: UDP <=> UTP. ATP + UDP <=> ADP + UTP (R00156, EC 2.7.4.6). Catalysed by nucleoside-diphosphate kinase: ndk.
Step 3: UTP => CTP. ATP + UTP + Ammonia <=> ADP + Orthophosphate + CTP (R00571, EC 6.3.4.2). Catalysed by CTP synthase: pyrG (LEPBI_I1645). Alternatively: ATP + UTP + L-Glutamine + H2O <=> ADP + Orthophosphate + CTP + L-Glutamate (R00573, EC 6.3.4.2). Catalysed by CTP synthase: pyrG.
Step 4: CTP <=> CDP. ATP + CDP <=> ADP + CTP (R00570, EC 2.7.4.6). Catalysed by nucleoside-diphosphate kinase: ndk.

## Adenine ribonucleotide biosynthesis, IMP => ADP,ATP (module M00049, complete in this genome)
Step 1: IMP => N6-(1,2-Dicarboxyethyl)-AMP. GTP + IMP + L-Aspartate <=> GDP + Orthophosphate + N6-(1,2-Dicarboxyethyl)-AMP (R01135, EC 6.3.4.4). Catalysed by adenylosuccinate synthase: purA (LEPBI_I1934).
Step 2: N6-(1,2-Dicarboxyethyl)-AMP => AMP. N6-(1,2-Dicarboxyethyl)-AMP <=> Fumarate + AMP (R01083, EC 4.3.2.2). Catalysed by adenylosuccinate lyase: purB (LEPBI_I0049).
Step 3: AMP <=> ADP. ATP + AMP <=> 2 ADP (R00127, EC 2.7.4.3). Catalysed by adenylate kinase: adk (LEPBI_I1944).
Step 4: ADP <=> ATP. ATP + NDP <=> ADP + Nucleoside triphosphate (R00331, EC 2.7.4.6). Catalysed by nucleoside-diphosphate kinase: ndk.

## Adenine ribonucleotide degradation, AMP => Urate (module M00958, partly present)
Step 1: AMP => IMP. Reaction R00181. No gene is listed for this step.
Step 2: IMP => Inosine. IMP + H2O <=> Inosine + Orthophosphate (R01126, EC 3.1.3.5). Catalysed by 5'/3'-nucleotidase: surE (LEPBI_I0458).
Step 3: From the substrate of step 1: AMP => Adenosine. AMP + H2O <=> Adenosine + Orthophosphate (R00183, EC 3.1.3.5). Catalysed by 5'/3'-nucleotidase: surE.
Step 4: Adenosine => Inosine. Adenosine + H2O <=> Inosine + Ammonia (R01560, EC 3.5.4.4). Catalysed by purine-nucleoside/S-methyl-5'-thioadenosine phosphorylase / adenosine deaminase: LEPBI_I2319.
Step 5: Inosine <=> Hypoxanthine. Inosine + Orthophosphate <=> Hypoxanthine + alpha-D-Ribose 1-phosphate (R01863, EC 2.4.2.1). Catalysed by purine-nucleoside/S-methyl-5'-thioadenosine phosphorylase / adenosine deaminase: LEPBI_I2319; purine/pyrimidine-nucleoside phosphorylase: LEPBI_p0008.
Step 6: Hypoxanthine => Xanthine. Reaction R01768 or R01769. No gene is listed for this step.
Step 7: Xanthine => Urate. Reaction R02103 or R02107. No gene is listed for this step.

## Guanine ribonucleotide degradation, GMP => Urate (module M00959, partly present)
Step 1: GMP => Guanosine. GMP + H2O <=> Guanosine + Orthophosphate (R01227, EC 3.1.3.5). Catalysed by 5'/3'-nucleotidase: surE.
Step 2: Guanosine <=> Guanine. Guanosine + Orthophosphate <=> Guanine + alpha-D-Ribose 1-phosphate (R02147, EC 2.4.2.1). Catalysed by purine-nucleoside/S-methyl-5'-thioadenosine phosphorylase / adenosine deaminase: LEPBI_I2319; purine/pyrimidine-nucleoside phosphorylase: LEPBI_p0008.
Step 3: Guanine => Xanthine. Reaction R01676. No gene is listed for this step.
Step 4: Xanthine => Urate. Reaction R02103 or R02107. No gene is listed for this step.

## Further reactions
Adenine <=> AMP. AMP + Diphosphate <=> Adenine + 5-Phospho-alpha-D-ribose 1-diphosphate (R00190, EC 2.4.2.7). Catalysed by adenine phosphoribosyltransferase: apt (LEPBI_II0127).
Hypoxanthine => IMP. IMP + Diphosphate <=> Hypoxanthine + 5-Phospho-alpha-D-ribose 1-diphosphate (R01132, EC 2.4.2.8). Catalysed by hypoxanthine phosphoribosyltransferase: hpt (LEPBI_I3157).
dGTP => Deoxyguanosine. dGTP + H2O <=> Deoxyguanosine + Triphosphate (R01856, EC 3.1.5.1). Catalysed by dGTPase: LEPBI_I1480.
dGMP => Deoxyguanosine. dGMP + H2O <=> Deoxyguanosine + Orthophosphate (R01968, EC 3.1.3.5). Catalysed by 5'/3'-nucleotidase: surE.
Guanine => GMP. GMP + Diphosphate <=> Guanine + 5-Phospho-alpha-D-ribose 1-diphosphate (R01229, EC 2.4.2.8). Catalysed by hypoxanthine phosphoribosyltransferase: hpt.
dGMP <=> dGDP. ATP + dGMP <=> ADP + dGDP (R02090, EC 2.7.4.8). Catalysed by guanylate kinase: gmk.
UMP => Uridine. UMP + H2O <=> Uridine + Orthophosphate (R00963, EC 3.1.3.5). Catalysed by 5'/3'-nucleotidase: surE.
Uridine <=> Uracil. Uridine + Orthophosphate <=> Uracil + alpha-D-Ribose 1-phosphate (R01876, EC 2.4.2.2). Catalysed by purine/pyrimidine-nucleoside phosphorylase: LEPBI_p0008.
CMP => Cytidine. CMP + H2O <=> Cytidine + Orthophosphate (R00511, EC 3.1.3.5). Catalysed by 5'/3'-nucleotidase: surE.
CMP <=> CDP. ATP + CMP <=> ADP + CDP (R00512, EC 2.7.4.25). Catalysed by CMP/dCMP kinase: cmk (LEPBI_I2596).
Cytidine <=> Cytosine. Cytidine + Orthophosphate <=> Cytosine + alpha-D-Ribose 1-phosphate (R02296, EC 2.4.2.2). Catalysed by purine/pyrimidine-nucleoside phosphorylase: LEPBI_p0008.
dUMP => dUDP. ATP + dUMP <=> ADP + dUDP (R02098, EC 2.7.4.9). Catalysed by dTMP kinase: tmk.
dUMP => Deoxyuridine. dUMP + H2O <=> Deoxyuridine + Orthophosphate (R02102, EC 3.1.3.5). Catalysed by 5'/3'-nucleotidase: surE.
dCMP => Deoxycytidine. dCMP + H2O <=> Deoxycytidine + Orthophosphate (R01664, EC 3.1.3.5). Catalysed by 5'/3'-nucleotidase: surE.
dCMP <=> dCDP. ATP + dCMP <=> ADP + dCDP (R01665, EC 2.7.4.25). Catalysed by CMP/dCMP kinase: cmk.
dCTP => dUTP. dCTP + H2O <=> dUTP + Ammonia (R02325, EC 3.5.4.13). Catalysed by dCTP deaminase: dcd (LEPBI_I3246).
dTMP => Thymidine. dTMP + H2O <=> Thymidine + Orthophosphate (R01569, EC 3.1.3.5). Catalysed by 5'/3'-nucleotidase: surE.
Thymidine <=> Thymine. Thymidine + Orthophosphate <=> Thymine + 2-Deoxy-D-ribose 1-phosphate (R01570, EC 2.4.2.2). Catalysed by purine/pyrimidine-nucleoside phosphorylase: LEPBI_p0008.
dTTP => dTMP. dTTP + H2O <=> dTMP + Diphosphate (R11323, EC 3.6.1.9, 3.6.1.-). Catalysed by nucleoside triphosphate diphosphatase: LEPBI_I0654; nucleoside triphosphate pyrophosphatase: maf (LEPBI_I0014).
Adenosine <=> Adenine. Adenosine + Orthophosphate <=> Adenine + alpha-D-Ribose 1-phosphate (R01561, EC 2.4.2.1). Catalysed by purine-nucleoside/S-methyl-5'-thioadenosine phosphorylase / adenosine deaminase: LEPBI_I2319; purine/pyrimidine-nucleoside phosphorylase: LEPBI_p0008.
Xanthine => Xanthosine 5'-phosphate. Xanthosine 5'-phosphate + Diphosphate <=> Xanthine + 5-Phospho-alpha-D-ribose 1-diphosphate (R02142, EC 2.4.2.8). Catalysed by hypoxanthine phosphoribosyltransferase: hpt.
Xanthosine 5'-phosphate => Xanthosine. Xanthosine 5'-phosphate + H2O <=> Xanthosine + Orthophosphate (R02719, EC 3.1.3.5). Catalysed by 5'/3'-nucleotidase: surE.
Xanthosine <=> Xanthine. Xanthosine + Orthophosphate <=> Xanthine + alpha-D-Ribose 1-phosphate (R02297, EC 2.4.2.1). Catalysed by purine/pyrimidine-nucleoside phosphorylase: LEPBI_p0008.
ATP => AMP. ATP + H2O <=> AMP + Diphosphate (R00087, EC 3.6.1.9). Catalysed by nucleoside triphosphate diphosphatase: LEPBI_I0654.
GTP => GMP. GTP + H2O <=> GMP + Diphosphate (R00426, EC 3.6.1.9). Catalysed by nucleoside triphosphate diphosphatase: LEPBI_I0654.
UTP => UMP. UTP + H2O <=> UMP + Diphosphate (R00662, EC 3.6.1.9, 3.6.1.-). Catalysed by nucleoside triphosphate diphosphatase: LEPBI_I0654; nucleoside triphosphate pyrophosphatase: maf.
CTP => CMP. CTP + H2O <=> CMP + Diphosphate (R00515, EC 3.6.1.9, 3.6.1.-). Catalysed by nucleoside triphosphate diphosphatase: LEPBI_I0654; nucleoside triphosphate pyrophosphatase: maf.
XTP => Xanthosine 5'-phosphate. XTP + H2O <=> Xanthosine 5'-phosphate + Diphosphate (R02720, EC 3.6.1.66). Catalysed by XTP/dITP diphosphohydrolase: LEPBI_I2667.
dIDP <=> dITP. ATP + dIDP <=> ADP + dITP (R03530, EC 2.7.4.6). Catalysed by nucleoside-diphosphate kinase: ndk.
dITP => 2'-Deoxyinosine 5'-phosphate. dITP + H2O <=> 2'-Deoxyinosine 5'-phosphate + Diphosphate (R03531, EC 3.6.1.66). Catalysed by XTP/dITP diphosphohydrolase: LEPBI_I2667.
2'-Deoxyinosine 5'-phosphate => Deoxyinosine. 2'-Deoxyinosine 5'-phosphate + H2O <=> Deoxyinosine + Orthophosphate (R12958, EC 3.1.3.5). Catalysed by 5'/3'-nucleotidase: surE.
IDP <=> ITP. ATP + IDP <=> ADP + ITP (R00722, EC 2.7.4.6). Catalysed by nucleoside-diphosphate kinase: ndk.
dAMP <=> dADP. ATP + dAMP <=> ADP + dADP (R01547, EC 2.7.4.3). Catalysed by adenylate kinase: adk.
dAMP => Deoxyadenosine. dAMP + H2O <=> Deoxyadenosine + Orthophosphate (R02088, EC 3.1.3.5). Catalysed by 5'/3'-nucleotidase: surE.

## Modules complete in this genome
Adenine ribonucleotide biosynthesis, IMP => ADP,ATP (M00049)
Guanine ribonucleotide biosynthesis, IMP => GDP,GTP (M00050)
Pyrimidine ribonucleotide biosynthesis, UMP => UDP/UTP,CDP/CTP (M00052)
Deoxyribonucleotide biosynthesis, ADP/GDP/CDP/UDP => dATP/dGTP/dCTP/dUTP (M00053)
Pyrimidine deoxyribonucleotide biosynthesis, UDP => dTTP (M00938)
